Inositol phosphate metabolism in Staphylococcus aureus subsp. aureus ST398
Subsystem of 523796.83 (emmamglass/PATHGENN), a genome-scale metabolic model of Staphylococcus aureus subsp. aureus ST398. It holds 3 reactions and 4 genes.
The model file names no subsystems; reactions are grouped by the subsystem or pathway that their identifiers have in BiGG, VMH, KEGG or MetaCyc, so a group may be only a fragment of its pathway.
The model names genes by KEGG entries, such as sug:SAPIG1104. These are probably homologs, not this organism's own genes.

reaction | equation | compartment | EC | gene rule | PMID
1D-myo-Inositol 1-phosphate phosphohydrolase | Inositol 1-phosphate + H2O -> L-Inositol + Phosphate | cytosol | 3.1.3.25 | sug:SAPIG1104 or sug:SAPIG2362 | -
1D-myo-Inositol 4-phosphate phosphohydrolase | Inositol 4-phosphate + H2O -> Phosphate + L-Inositol | cytosol | 3.1.3.25 | sug:SAPIG1104 or sug:SAPIG2362 | -
D-Chiro-Inositol:Nad+ Oxidoreductase | (+)-chiro-inositol + NAD <-> (2R,3R,4S,5S,6R)-2,3,4,5,6-pentahydroxycyclohexanone + NADH + H+ | cytosol | 1.1.1.18, 1.1.1.369 | pswu:SY83_02090 or muh:HYN43_022425 | -